One subsystem of Path2Models BMID000000142474, a genome-scale metabolic model of Helicobacter pylori (strain Sat464): 5 reactions and 5 genes.
The model assigns no subsystems; reactions are grouped by the KEGG pathway of their KEGG reaction, so a group may be only a fragment of its pathway. Arrows are two-way because the pipeline did not curate directions.

1. Hydrogen selenide:NADP+ oxidoreductase, EC 1.8.1.2, 1.8.1.9
   2 H(+) + 3 H2O + 3 NADP(+) + hydrogen selenide <=> 5 H(+) + selenous acid + 3 NADPH  (intracellular)
   Genes: HPSAT_02640 or HPSAT_05610
   KEGG R03596

2. Selenomethionine:tRNAMet ligase (AMP-forming), EC 6.1.1.10
   diphosphate(3-) + AMP + Sem-tRNA(Met) <=> L-selenomethionine + ATP + tRNA(Met)  (intracellular)
   Genes: HPSAT_04945
   KEGG R04773

3. selenophosphate:L-seryl-tRNASec selenium transferase, EC 2.9.1.1
   H(+) + phosphate + L-selenocysteinyl-tRNA(Sec) <=> selenophosphate + L-seryl-tRNA(Sec)  (intracellular)
   Genes: HPSAT_07300
   KEGG R08219

4. Selenocystathionine L-homocysteine-lyase (deaminating), EC 4.4.1.8
   2 H(+) + NH4(+) + pyruvate + selenohomocysteine <=> 2 H(+) + L-selenocystathionine + H2O  (intracellular)
   Genes: HPSAT_00500
   KEGG R04941

5. methaneselenol:NADP+ oxidoreductase, EC 1.8.1.9
   2 H2O + 2 NADP(+) + methylselenol <=> 2 H(+) + Methylselenic acid + 2 NADPH  (intracellular)
   Genes: HPSAT_02640 or HPSAT_05610
   KEGG R09372

Subsystem: Selenocompound metabolism